One subsystem of ecModel (SysBioChalmers/EnzymeConstrained_humanModels), a genome-scale metabolic model of Homo sapiens: 85 reactions and 70 genes.
The model file names no subsystems; reactions are grouped by the subsystem or pathway that their identifiers have in BiGG, VMH, KEGG or MetaCyc, so a group may be only a fragment of its pathway.

1. HMR_8072
   2-deoxy-D-ribose-1-phosphate + H2O => deoxyribose + Pi  (cytosol)
   Genes: PKM or PKLR

2. (arm)
   ADP + UTP => pmet_HMR_4006  (cytosol)
   Genes: NME1-NME2 or NME3 or NME4 or NME5 or NME7 or NME6 or NME1 or NME2

3. (arm)
   ADP + CTP => pmet_HMR_4028  (cytosol)
   Genes: NME1-NME2 or NME3 or NME4 or NME5 or NME7 or NME6 or NME1 or NME2

4. (arm)
   ADP + CTP => pmet_HMR_4030  (mitochondria)
   Genes: NME1-NME2 or NME3 or NME4 or NME5 or NME7 or NME6 or NME1 or NME2

5. (arm)
   ADP + dCTP => pmet_HMR_4670  (cytosol)
   Genes: NME1-NME2 or NME3 or NME4 or NME5 or NME7 or NME6 or NME1 or NME2

6. (arm)
   ADP + dUTP => pmet_HMR_4673  (cytosol)
   Genes: NME1-NME2 or NME3 or NME4 or NME5 or NME7 or NME6 or NME1 or NME2

7. (arm)
   ATP + dUDP => pmet_HMR_4675  (mitochondria)
   Genes: NME1-NME2 or NME3 or NME4 or NME5 or NME7 or NME6 or NME1 or NME2

8. (arm)
   dADP + dTTP => pmet_HMR_6614  (cytosol)
   Genes: NME1-NME2 or NME3 or NME4 or NME5 or NME7 or NME6 or NME1 or NME2

9. (arm)
   dADP + dTTP => pmet_HMR_6616  (nucleus)
   Genes: NME1-NME2 or NME3 or NME4 or NME5 or NME7 or NME6 or NME1 or NME2

10. (arm)
   ADP + dTTP => pmet_HMR_4635  (cytosol)
   Genes: NME1-NME2 or NME3 or NME4 or NME5 or NME7 or NME6 or NME1 or NME2

11. (arm)
   H+ + NADPH + oxidized thioredoxin => pmet_HMR_3931  (cytosol)
   Genes: TXNRD2 or TXNRD3 or TXNRD1

12. (No1)
   ADP [cytosol] + UDP [cytosol] + 1.47754e-06 prot_P30085 [extracellular] => ATP [cytosol] + UMP [cytosol]
   Genes: CMPK1

13. (No1)
   H2O [cytosol] + UMP [cytosol] + 9.61169e-07 prot_Q9H0P0 [extracellular] => Pi [cytosol] + uridine [cytosol]
   Genes: NT5C3A

14. (arm)
   ITP + uridine => pmet_HMR_3969  (cytosol)
   Genes: UCK1 or UCK2

15. (No1)
   Pi [cytosol] + uridine [cytosol] + 7.73754e-06 prot_Q16831 [extracellular] => ribose-1-phosphate [cytosol] + uracil [cytosol]
   Genes: UPP1

16. (reversible) (No1)
   ribose-1-phosphate [cytosol] + uracil [cytosol] + 6.5591e-05 prot_Q16831 [extracellular] => Pi [cytosol] + uridine [cytosol]
   Genes: UPP1

17. (arm)
   ATP + uridine => pmet_HMR_5299  (cytosol)
   Genes: UCK1 or UCK2 or UCKL1

18. (arm)
   dUTP + uridine => pmet_HMR_5352  (cytosol)
   Genes: UCK1 or UCK2 or UCKL1

19. HMR_4343, EC 2.4.2.9
   PRPP + uracil => PPi + UMP  (cytosol)
   Genes: UPRT

20. (reversible) (No1)
   ATP [cytosol] + UMP [cytosol] + 1.47754e-06 prot_P30085 [extracellular] => ADP [cytosol] + UDP [cytosol]
   Genes: CMPK1

21. (reversible) (No1)
   H+ [cytosol] + NADPH [cytosol] + uracil [cytosol] + 0.000173611 prot_Q12882 [extracellular] => 5,6-Dihydrouracil [cytosol] + NADP+ [cytosol]
   Genes: DPYD

22. (No1)
   5,6-Dihydrouracil [cytosol] + NADP+ [cytosol] + 0.000694444 prot_Q12882 [extracellular] => H+ [cytosol] + NADPH [cytosol] + uracil [cytosol]
   Genes: DPYD

23. (arm)
   5,6-Dihydrouracil + H2O => pmet_HMR_4346  (cytosol)
   Genes: DPYSL2 or DPYSL3 or DPYS

24. (arm)
   ATP + NH3 + UTP => pmet_HMR_4032  (cytosol)
   Genes: CTPS2 or CTPS1

25. (No1)
   2 ATP [cytosol] + glutamine [cytosol] + H+ [cytosol] + H2O [cytosol] + HCO3- [cytosol] + 2.22222e-07 prot_P27708 [extracellular] => 2 ADP [cytosol] + carbamoyl-phosphate [cytosol] + glutamate [cytosol] + Pi [cytosol]
   Genes: CAD

26. (reversible) (No1)
   aspartate [cytosol] + carbamoyl-phosphate [cytosol] + 1.04428e-07 prot_P27708 [extracellular] => N-carbamoyl-L-aspartate [cytosol] + Pi [cytosol]
   Genes: CAD

27. (No1)
   N-carbamoyl-L-aspartate [cytosol] + Pi [cytosol] + 0.000112007 prot_P27708 [extracellular] => aspartate [cytosol] + carbamoyl-phosphate [cytosol]
   Genes: CAD

28. (reversible) (No1)
   N-carbamoyl-L-aspartate [cytosol] + 0.000112007 prot_P27708 [extracellular] => (S)-dihydroorotate [cytosol] + H2O [cytosol]
   Genes: CAD

29. (No1)
   (S)-dihydroorotate [cytosol] + H2O [cytosol] + 0.000148544 prot_P27708 [extracellular] => N-carbamoyl-L-aspartate [cytosol]
   Genes: CAD

30. (No1)
   (S)-dihydroorotate [cytosol] + ubiquinone [mitochondria] + 3.22997e-06 prot_Q02127 [extracellular] => orotate [cytosol] + ubiquinol [mitochondria]
   Genes: DHODH

31. (reversible) (No1)
   orotate [cytosol] + PRPP [cytosol] + 2.57202e-05 prot_P11172 [extracellular] => orotidine-5-phosphate [cytosol] + PPi [cytosol]
   Genes: UMPS

32. (No1)
   orotidine-5-phosphate [cytosol] + 3.42936e-05 prot_P11172 [extracellular] => CO2 [cytosol] + UMP [cytosol]
   Genes: UMPS

33. (No1)
   orotidine-5-phosphate [cytosol] + PPi [cytosol] + 3.42936e-05 prot_P11172 [extracellular] => orotate [cytosol] + PRPP [cytosol]
   Genes: UMPS

34. (reversible) (No1)
   orotate [cytosol] + ubiquinol [mitochondria] + 3.7037e-06 prot_Q02127 [extracellular] => (S)-dihydroorotate [cytosol] + ubiquinone [mitochondria]
   Genes: DHODH

35. (arm)
   H2O + UDP => pmet_HMR_4059  (endoplasmic reticulum)
   Genes: ENTPD2 or ENTPD1 or ENTPD3 or CANT1 or ENTPD5 or ENTPD8 or ENTPD4 or ENTPD6

36. (arm)
   H2O + UDP => pmet_HMR_4060  (extracellular)
   Genes: ENTPD2 or ENTPD1 or ENTPD3 or CANT1 or ENTPD5 or ENTPD8 or ENTPD4 or ENTPD6

37. (arm)
   H2O + UDP-glucose => pmet_HMR_4127  (cytosol)
   Genes: ENPP3 or NUDT14 or ENPP1

38. (arm)
   CMP + H2O => pmet_HMR_4177  (cytosol)
   Genes: ACP3 or NT5C2 or NT5C1A or NT5C3A or NT5C or NT5E or NT5C3B or RBAK or NT5C1B or NT5M

39. (arm)
   CMP + H2O => pmet_HMR_4179  (extracellular)
   Genes: ACP3 or NT5C2 or NT5C1A or NT5C3A or NT5C or NT5E or NT5C3B or RBAK or NT5C1B or NT5M

40. (arm)
   cytidine + GTP => pmet_HMR_4182  (cytosol)
   Genes: FAM20B or FN3KRP or NOL9 or FN3K or FGGY

41. (arm)
   CDP + H2O => pmet_HMR_4183  (extracellular)
   Genes: ENTPD1 or ENTPD3 or ENTPD8

42. (arm)
   CTP + H2O => pmet_HMR_4192  (extracellular)
   Genes: ENTPD1 or ENTPD3 or ENTPD8

43. (arm)
   ATP + glutamine + H2O + UTP => pmet_HMR_4194  (cytosol)
   Genes: CTPS2 or CTPS1

44. (arm)
   PEP + UDP => pmet_HMR_4210  (cytosol)
   Genes: PKM or PKLR

45. (No1)
   H2O + UTP + 2.92398e-06 prot_Q9BY32 => PPi + UMP  (extracellular)
   Genes: ITPA

46. (No1)
   H+ [cytosol] + NADH [cytosol] + thymine [cytosol] + 0.000249576 prot_Q12882 [extracellular] => dihydrothymine [cytosol] + NAD+ [cytosol]
   Genes: DPYD

47. (No1)
   dihydrothymine [cytosol] + H2O [cytosol] + 6.17284e-07 prot_Q14117 [extracellular] => 3-ureidoisobutyrate [cytosol]
   Genes: DPYS

48. (No1)
   H+ [mitochondria] + NADH [mitochondria] + thymine [mitochondria] + 0.000249576 prot_Q12882 [extracellular] => dihydrothymine [mitochondria] + NAD+ [mitochondria]
   Genes: DPYD

49. (No1)
   H+ [cytosol] + NADPH [cytosol] + thymine [cytosol] + 0.000249576 prot_Q12882 [extracellular] => dihydrothymine [cytosol] + NADP+ [cytosol]
   Genes: DPYD

50. (arm)
   2-deoxy-D-ribose-1-phosphate + thymine => pmet_HMR_4485  (cytosol)
   Genes: TYMP or PNP

51. (No1)
   ATP [cytosol] + deoxycytidine [cytosol] + 0.000694444 prot_P27707 [extracellular] => ADP [cytosol] + dCMP [cytosol]
   Genes: DCK

52. (arm)
   dCMP + H2O => pmet_HMR_4510  (cytosol)
   Genes: ACP3 or NT5C2 or NT5C1A or NT5C3A or NT5C or NT5E or NT5C3B or RBAK or NT5C1B or NT5M

53. (reversible) (No1)
   ATP [cytosol] + dCMP [cytosol] + 3.80518e-06 prot_P30085 [extracellular] => ADP [cytosol] + dCDP [cytosol]
   Genes: CMPK1

54. (No1)
   ADP [cytosol] + dCDP [cytosol] + 1.47754e-06 prot_P30085 [extracellular] => ATP [cytosol] + dCMP [cytosol]
   Genes: CMPK1

55. (reversible) (arm)
   ATP + dCDP => pmet_HMR_4670_REV  (cytosol)
   Genes: NME1-NME2 or NME3 or NME4 or NME5 or NME7 or NME6 or NME1 or NME2

56. (arm)
   deoxycytidine + H2O => pmet_HMR_4514  (cytosol)
   Genes: AICDA or CDA

57. (arm)
   cytidine + H2O => pmet_HMR_4580  (cytosol)
   Genes: AICDA or CDA or APOBEC4

58. (arm)
   dUTP + H2O => pmet_HMR_4643  (mitochondria)
   Genes: ITPA or DUT

59. (arm)
   cytidine + dUTP => pmet_HMR_4676  (cytosol)
   Genes: UCK1 or UCK2 or UCKL1

60. (arm)
   dUTP + H2O + oxidized thioredoxin => pmet_HMR_6621  (mitochondria)
   Genes: RRM2B or TXN or RRM1 or RRM2

61. (arm)
   thioredoxin + UTP => pmet_HMR_6622  (nucleus)
   Genes: RRM2B or TXN or RRM1 or RRM2

62. (No1)
   deoxyuridine [cytosol] + dGTP [cytosol] + 5.24109e-05 prot_P04183 [extracellular] => dGDP [cytosol] + dUMP [cytosol]
   Genes: TK1

63. (arm)
   dUMP + H2O => pmet_HMR_4642  (cytosol)
   Genes: NT5C or NT5M

64. (No1)
   5,10-methylene-THF [cytosol] + dUMP [cytosol] + 5.78704e-06 prot_P04818 [extracellular] => dihydrofolate [cytosol] + dTMP [cytosol]
   Genes: TYMS

65. (reversible) (No1)
   dihydrofolate [cytosol] + dTMP [cytosol] + 5.78704e-06 prot_P04818 [extracellular] => 5,10-methylene-THF [cytosol] + dUMP [cytosol]
   Genes: TYMS

66. (arm)
   dTMP + H2O => pmet_HMR_4056  (cytosol)
   Genes: ACP3 or NT5C2 or NT5C1A or NT5C3A or NT5C or NT5E or NT5C3B or RBAK or NT5C1B or NT5M

67. (reversible) (No1)
   ATP [cytosol] + dTMP [cytosol] + 9.25926e-05 prot_P23919 [extracellular] => ADP [cytosol] + dTDP [cytosol]
   Genes: DTYMK

68. (No1)
   ADP [cytosol] + dTDP [cytosol] + 5.78704e-05 prot_P23919 [extracellular] => ATP [cytosol] + dTMP [cytosol]
   Genes: DTYMK

69. (arm)
   dTDP + PEP => pmet_HMR_6627  (cytosol)
   Genes: PKM or PKLR

70. (reversible) (arm)
   dATP + dTDP => pmet_HMR_6614_REV  (cytosol)
   Genes: NME1-NME2 or NME3 or NME4 or NME5 or NME7 or NME6 or NME1 or NME2

71. (reversible) (arm)
   ATP + dTDP => pmet_HMR_4635_REV  (cytosol)
   Genes: NME1-NME2 or NME3 or NME4 or NME5 or NME7 or NME6 or NME1 or NME2

72. (No1)
   deoxyuridine [mitochondria] + dGTP [mitochondria] + 5.24109e-05 prot_O00142 [extracellular] => dGDP [mitochondria] + dUMP [mitochondria]
   Genes: TK2

73. (reversible) (arm)
   ATP + UDP => pmet_HMR_4006_REV  (cytosol)
   Genes: NME1-NME2 or NME3 or NME4 or NME5 or NME7 or NME6 or NME1 or NME2

74. (reversible) (arm)
   ATP + CDP => pmet_HMR_4028_REV  (cytosol)
   Genes: NME1-NME2 or NME3 or NME4 or NME5 or NME7 or NME6 or NME1 or NME2

75. (reversible) (arm)
   ATP + CDP => pmet_HMR_4030_REV  (mitochondria)
   Genes: NME1-NME2 or NME3 or NME4 or NME5 or NME7 or NME6 or NME1 or NME2

76. (reversible) (arm)
   ATP + dUDP => pmet_HMR_4673_REV  (cytosol)
   Genes: NME1-NME2 or NME3 or NME4 or NME5 or NME7 or NME6 or NME1 or NME2

77. (reversible) (arm)
   dATP + dTDP => pmet_HMR_6616_REV  (nucleus)
   Genes: NME1-NME2 or NME3 or NME4 or NME5 or NME7 or NME6 or NME1 or NME2

78. (reversible) (arm)
   Pi + thymidine => pmet_HMR_4485_REV  (cytosol)
   Genes: TYMP or PNP

79. (reversible) (arm)
   thioredoxin + UTP => pmet_HMR_6621_REV  (mitochondria)
   Genes: RRM2B or TXN or RRM1 or RRM2

80. (reversible) (arm)
   dTTP + pyruvate => pmet_HMR_6627_REV  (cytosol)
   Genes: PKM or PKLR

81. (arm)
   dADP + dTTP => pmet_HMR_6615  (mitochondria)
   Genes: NME1-NME2 or NME3 or NME4 or NME5 or NME7 or NME6 or NME1 or NME2

82. (arm)
   dTMP + H2O => pmet_HMR_4484  (mitochondria)
   Genes: ACP3 or NT5C2 or NT5C1A or NT5C3A or NT5C or NT5E or NT5C3B or RBAK or NT5C1B or NT5M

83. (No1)
   dADP [mitochondria] + dTDP [mitochondria] + 5.78704e-05 prot_P23919 [extracellular] => dATP [mitochondria] + dTMP [mitochondria]
   Genes: DTYMK

84. (reversible) (arm)
   dATP + dTDP => pmet_HMR_6615_REV  (mitochondria)
   Genes: NME1-NME2 or NME3 or NME4 or NME5 or NME7 or NME6 or NME1 or NME2

85. (reversible) (No1)
   dATP [mitochondria] + dTMP [mitochondria] + 9.25926e-05 prot_P23919 [extracellular] => dADP [mitochondria] + dTDP [mitochondria]
   Genes: DTYMK

Genes: UPRT, PKM, PKLR, NME1-NME2, NME3, NME4, NME5, NME7, NME6, NME1, NME2, TXNRD2, TXNRD3, TXNRD1, UCK1, UCK2, NT5C3A, CMPK1, CTPS2, CTPS1, CAD, UMPS, ACP3, NT5C2, NT5C1A, NT5C, NT5E, NT5C3B, RBAK, NT5C1B, NT5M, ENTPD2, ENTPD1, ENTPD3, CANT1, ENTPD5, ENTPD8, ENTPD4, ENTPD6, ENPP3, NUDT14, ENPP1, FAM20B, FN3KRP, NOL9, FN3K, FGGY, ITPA, DPYD, DPYSL2, DPYSL3, DPYS, TYMP, PNP, DCK, AICDA, CDA, UPP1, APOBEC4, DHODH, DTYMK, DUT, TYMS, UCKL1, RRM2B, TXN, RRM1, RRM2, TK1, TK2

Subsystem: Pyrimidine metabolism